ROS detoxification in Helicobacter pylori Puno135
Subsystem of AGORA2 Helicobacter pylori Puno135, a genome-scale metabolic model of Helicobacter pylori Puno135, version 2.01. It holds 3 reactions and 7 genes.
Reactions are grouped by the subsystem they have in other AGORA2 strains.

- 2 proton + 2 superoxide → Hydrogen peroxide + O2 in the cytoplasm. Superoxide Dismutase (EC 1.15.1.1), encoded by HPPN135_RS05295.
- Hydrogen peroxide + Reduced thioredoxin → 2 Water + Oxidized thioredoxin in the cytoplasm. hydrogen peroxide reductase (thioredoxin) (EC 1.11.1.7), encoded by HPPN135_RS07200 or HPPN135_RS03965.
- 2 Hydrogen peroxide → 2 Water + O2 in the cytoplasm. Hydrogen-Peroxide:Hydrogen-Peroxide Oxidoreductase Ec:1.11.1.6, encoded by WP_000247402.1 or HPPN135_RS04245 or WP_000719556.1 or HPPN135_RS02315 or WP_000247402.1 or HPPN135_RS04245 or WP_000719556.1 or HPPN135_RS02315.